Cardiolipin Biosynthesis CL(18:1(11Z)/22:5(7Z,10Z,13Z,16Z,19Z)/22:5(7Z,10Z,13Z,16Z,19Z)/16:0) (SMP0094307, PW095328)

Organism: Rattus norvegicus
Category: Metabolic

Reactions and transport
1. NADH + Dihydroxyacetone phosphate + Hydrogen Ion => NAD + Glycerol 3-phosphate; catalysed by Glycerol-3-phosphate dehydrogenase [NAD(+)], cytoplasmic (Gpd1l)
2. Glycerol 3-phosphate + cis-Vaccenoyl-CoA => Coenzyme A + LPA(18:1(11Z)/0:0); catalysed by Glycerol-3-phosphate acyltransferase 2, mitochondrial (Gpat2)
3. Clupanodonoyl-CoA + LPA(18:1(11Z)/0:0) => Coenzyme A + PA(18:1(11Z)/22:5(7Z,10Z,13Z,16Z,19Z)); catalysed by 1-acylglycerol-3-phosphate O-acyltransferase 1
4. Transport: PA(18:1(11Z)/22:5(7Z,10Z,13Z,16Z,19Z)) [Mitochondrial Outer Membrane] => PA(18:1(11Z)/22:5(7Z,10Z,13Z,16Z,19Z)) [Mitochondrial Inner Membrane]
5. Cytidine triphosphate + PA(18:1(11Z)/22:5(7Z,10Z,13Z,16Z,19Z)) => CDP-DG(18:1(11Z)/22:5(7Z,10Z,13Z,16Z,19Z)) + Pyrophosphate; catalysed by Phosphatidate cytidylyltransferase (Cds2); EC 2.7.7.41
6. CDP-DG(18:1(11Z)/22:5(7Z,10Z,13Z,16Z,19Z)) + Glycerol 3-phosphate => Cytidine monophosphate + PGP(18:1(11Z)/22:5(7Z,10Z,13Z,16Z,19Z)); catalysed by CDP-diacylglycerol--glycerol-3-phosphate 3-phosphatidyltransferase (Pgs1); EC 2.7.8.5
7. Water + PGP(18:1(11Z)/22:5(7Z,10Z,13Z,16Z,19Z)) => Phosphate + PG(18:1(11Z)/22:5(7Z,10Z,13Z,16Z,19Z)); catalysed by Phosphatidylglycerophosphatase and protein-tyrosine phosphatase 1 (Ptpmt1)
8. PG(18:1(11Z)/22:5(7Z,10Z,13Z,16Z,19Z)) + CDP-DG(22:5(7Z,10Z,13Z,16Z,19Z)/16:0) => Cytidine monophosphate + CL(18:1(11Z)/22:5(7Z,10Z,13Z,16Z,19Z)/22:5(7Z,10Z,13Z,16Z,19Z)/16:0); catalysed by Cardiolipin synthase (CMP-forming) (Crls1)

Linked pathways
Glycolysis via Dihydroxyacetone phosphate

Proteins
Phosphatidate cytidylyltransferase (Cds2, G3V8W2); Phosphatidylglycerophosphatase and protein-tyrosine phosphatase 1 (Ptpmt1, G3V7B6); CDP-diacylglycerol--glycerol-3-phosphate 3-phosphatidyltransferase (Pgs1, D4A5W8); Cardiolipin synthase (CMP-forming) (Crls1, Q5U2V5); Glycerol-3-phosphate dehydrogenase [NAD(+)] (Gpd1l, D3ZAP9); Glycerol-3-phosphate acyltransferase 2, mitochondrial (Gpat2, D3ZI76); 1-acylglycerol-3-phosphate O-acyltransferase 1

Metabolites
CDP-DG(18:1(11Z)/22:5(7Z,10Z,13Z,16Z,19Z)); CDP-DG(22:5(7Z,10Z,13Z,16Z,19Z)/16:0); CL(18:1(11Z)/22:5(7Z,10Z,13Z,16Z,19Z)/22:5(7Z,10Z,13Z,16Z,19Z)/16:0); Clupanodonoyl-CoA; Coenzyme A; Cytidine monophosphate; Cytidine triphosphate; Dihydroxyacetone phosphate; Glycerol 3-phosphate; Hydrogen Ion; LPA(18:1(11Z)/0:0); NAD; NADH; PA(18:1(11Z)/22:5(7Z,10Z,13Z,16Z,19Z)); PG(18:1(11Z)/22:5(7Z,10Z,13Z,16Z,19Z)); PGP(18:1(11Z)/22:5(7Z,10Z,13Z,16Z,19Z)); Phosphate; Pyrophosphate; Water; cis-Vaccenoyl-CoA

Description
Cardiolipin (CL) is an important component of the inner mitochondrial membrane where it constitutes about 20% of the total lipid composition. It is essential for the optimal function of numerous enzymes that are involved in mitochondrial energy metabolism (Wikipedia). Cardiolipin biosynthesis occurs mainly in the mitochondria, but there also exists an alternative synthesis route for CDP-diacylglycerol that takes place in the endoplasmic reticulum. This second route may supplement this pathway. All membrane-localized enzymes are coloured dark green in the image. First, dihydroxyacetone phosphate (or glycerone phosphate) from glycolysis is used by the cytosolic enzyme glycerol-3-phosphate dehydrogenase [NAD(+)] to synthesize sn-glycerol 3-phosphate. Second, the mitochondrial outer membrane enzyme glycerol-3-phosphate acyltransferase esterifies an acyl-group to the sn-1 position of sn-glycerol 3-phosphate to form 1-acyl-sn-glycerol 3-phosphate (lysophosphatidic acid or LPA). Third, the enzyme 1-acyl-sn-glycerol-3-phosphate acyltransferase converts LPA into phosphatidic acid (PA or 1,2-diacyl-sn-glycerol 3-phosphate) by esterifying an acyl-group to the sn-2 position of the glycerol backbone. PA is then transferred to the inner mitochondrial membrane to continue cardiolipin synthesis. Fourth, magnesium-dependent phosphatidate cytidylyltransferase catalyzes the conversion of PA into CDP-diacylglycerol. Fifth, CDP-diacylglycerol--glycerol-3-phosphate 3-phosphatidyltransferase synthesizes phosphatidylglycerophosphate (PGP). Sixth, phosphatidylglycerophosphatase and protein-tyrosine phosphatase dephosphorylates PGP to form phosphatidylglycerol (PG). Last, cardiolipin synthase catalyzes the synthesis of cardiolipin by transferring a phosphatidyl group from a second CDP-diacylglycerol to PG. It requires a divalent metal cation cofactor.